One subsystem of KBase model GCF_000017305.1, a genome-scale metabolic model of Kineococcus radiotolerans SRS30216 = ATCC BAA-149: 11 reactions and 18 genes.
The model file names no subsystems; reactions are grouped by the subsystem or pathway that their identifiers have in BiGG, VMH, KEGG or MetaCyc, so a group may be only a fragment of its pathway.

1. N-Acetyl-D-glucosamine-6-phosphate amidohydrolase, EC 3.5.1.25
   H2O + N-Acetyl-D-glucosamine 6-phosphate <-> Acetate + D-Glucosamine phosphate  (cytosol)
   Genes: KRAD_RS07245 and KRAD_RS00295

2. D-glucosamine-6-phosphate aminohydrolase (ketol isomerizing), EC 3.5.99.6
   H2O + D-Glucosamine phosphate -> NH3 + D-fructose-6-phosphate  (cytosol)
   Genes: KRAD_RS00285 and KRAD_RS07255 and KRAD_RS07250

3. D-Glucosamine 1-phosphate 1,6-phosphomutase, EC 5.4.2.10
   D-Glucosamine1-phosphate <-> D-Glucosamine phosphate  (cytosol)
   Genes: KRAD_RS07500

4. UDP-N-acetylmuramate:NADP+ oxidoreductase, EC 1.1.1.158, 1.3.1.98
   NADP + UDP-MurNAc <-> NADPH + H+ + UDP-N-acetylglucosamine enolpyruvate  (cytosol)
   Genes: KRAD_RS07775

5. Phosphoenolpyruvate:UDP-N-acetyl-D-glucosamine 1-carboxyvinyl-transferase, EC 2.5.1.7
   UDP-N-acetylglucosamine + Phosphoenolpyruvate <-> Phosphate + UDP-N-acetylglucosamine enolpyruvate  (cytosol)
   Genes: KRAD_RS04255

6. chitobiose N-acetylglucosaminohydrolase, EC 3.2.1.52
   H2O + Chitobiose -> 2 N-Acetyl-D-glucosamine  (cytosol)
   Genes: KRAD_RS20350 and KRAD_RS15260

7. Acetyl-CoA:D-glucosamine-1-phosphate N-acetyltransferase, EC 2.3.1.157
   Acetyl-CoA + D-Glucosamine1-phosphate -> CoA + H+ + N-Acetyl-D-glucosamine1-phosphate  (cytosol)
   Genes: KRAD_RS05855

8. UTP:N-acetyl-alpha-D-glucosamine-1-phosphate uridylyltransferase, EC 2.7.7.23
   UTP + N-Acetyl-D-glucosamine1-phosphate <-> PPi + UDP-N-acetylglucosamine  (cytosol)
   Genes: KRAD_RS05855

9. UDP-N-acetyl-D-glucosamine 2-epimerase, EC 3.2.1.183, 5.1.3.14
   H2O + UDP-N-acetylglucosamine -> UDP + N-Acetyl-D-mannosamine  (cytosol)
   Genes: KRAD_RS19370

10. UDP-N-acetyl-D-glucosamine 4-epimerase, EC 5.1.3.2, 5.1.3.7
   UDP-N-acetylglucosamine <-> UDP-N-acetyl-D-galactosamine  (cytosol)
   Genes: KRAD_RS21050 and KRAD_RS06555 and KRAD_RS08270 and KRAD_RS15475 and KRAD_RS19730 and KRAD_RS14535

11. UDP-N-acetyl-D-glucosamine 2-epimerase, EC 5.1.3.14
   UDP-N-acetylglucosamine <-> UDP-N-acetyl-D-mannosamine  (cytosol)
   Genes: KRAD_RS19370

Subsystem: Amino sugar and nucleotide sugar metabolism